Pathway: Pentose and glucuronate interconversions - Dehalococcoides mccartyi DCMB5
KEGG pathway dmd00040
Organism: Dehalococcoides mccartyi DCMB5 (Prokaryotes > Bacteria > Chloroflexota > Dehalococcoides)
Derived from the reference map by orthology, which does not show that the pathway is active here.
Class: Metabolism > Carbohydrate metabolism

## Reactions
  Xylitol <=> D-Xylulose. Xylitol + NAD+ <=> D-Xylulose + NADH + H+ (R01896, EC 1.1.1.14). Catalysed by L-iditol 2-dehydrogenase: dcmb_147.
  2-Dehydro-3-deoxy-D-gluconate <=> (4S)-4,6-Dihydroxy-2,5-dioxohexanoate. 2-Dehydro-3-deoxy-D-gluconate + NAD+ <=> (4S)-4,6-Dihydroxy-2,5-dioxohexanoate + NADH + H+ (R01542, EC 1.1.1.127). Catalysed by 2-dehydro-3-deoxy-D-gluconate 5-dehydrogenase: dcmb_704.
  D-Ribulose 5-phosphate <=> D-Xylulose 5-phosphate (R01529, EC 5.1.3.1). Catalysed by ribulose-phosphate 3-epimerase: rpe (dcmb_646).
  D-Ribulose 1-phosphate <=> Glycerone phosphate + Glycolaldehyde (R12696, EC 4.1.2.17). Catalysed by L-fuculose-phosphate aldolase: dcmb_1527.
